Path2Models BMID000000142348: Pentose phosphate pathway
Organism: Bordetella parapertussis (strain Bpp5)
16 reactions and 13 genes.
The model assigns no subsystems; reactions are grouped by the KEGG pathway of their KEGG reaction, so a group may be only a fragment of its pathway. Arrows are two-way because the pipeline did not curate directions.

1. D-fructose-1,6-bisphosphate D-glyceraldehyde-3-phosphate-lyase (glycerone-phosphate-forming), EC 4.1.2.13
   D-fructofuranose 1,6-bisphosphate(4-) <-> D-glyceraldehyde 3-phosphate + glycerone phosphate  (intracellular)
   Genes: BN117_3460

2. Sedoheptulose-7-phosphate:D-glyceraldehyde-3-phosphate glycolaldehyde transferase, EC 2.2.1.1
   sedoheptulose 7-phosphate(2-) + D-glyceraldehyde 3-phosphate <-> D-xylulose 5-phosphate(2-) + D-ribose 5-phosphate  (intracellular)
   Genes: BN117_3488

3. ATP:D-ribose-5-phosphate diphosphotransferase, EC 2.7.6.1
   H(+) + AMP + 5-phosphoribosyl diphosphate <-> ATP + D-ribose 5-phosphate  (intracellular)
   Genes: BN117_0847

4. D-ribose-5-phosphate aldose-ketose-isomerase, EC 5.3.1.20, 5.3.1.6
   D-ribulose 5-phosphate(2-) <-> D-ribose 5-phosphate  (intracellular)
   Genes: BN117_1718

5. D-Ribose 1,5-phosphomutase, EC 5.4.2.2, 5.4.2.7
   alpha-D-ribose 1-phosphate(2-) <-> D-ribose 5-phosphate  (intracellular)
   Genes: BN117_0831

6. D-Ribulose-5-phosphate 3-epimerase, EC 5.1.3.1
   D-xylulose 5-phosphate(2-) <-> D-ribulose 5-phosphate(2-)  (intracellular)
   Genes: BN117_4224

7. D-Fructose 6-phosphate:D-glyceraldehyde-3-phosphate glycolaldehyde transferase, EC 2.2.1.1
   D-xylulose 5-phosphate(2-) + D-erythrose 4-phosphate(2-) <-> D-glyceraldehyde 3-phosphate + beta-D-fructofuranose 6-phosphate(2-)  (intracellular)
   Genes: BN117_3488

8. sedoheptulose-7-phosphate:D-glyceraldehyde-3-phosphate glyceronetransferase, EC 2.2.1.2
   D-erythrose 4-phosphate(2-) + beta-D-fructofuranose 6-phosphate(2-) <-> sedoheptulose 7-phosphate(2-) + D-glyceraldehyde 3-phosphate  (intracellular)
   Genes: BN117_3423

9. D-Fructose-1,6-bisphosphate 1-phosphohydrolase, EC 3.1.3.11
   H2O + D-fructofuranose 1,6-bisphosphate(4-) <-> beta-D-fructofuranose 6-phosphate(2-) + phosphate  (intracellular)
   Genes: BN117_1808

10. alpha-D-Glucose 6-phosphate ketol-isomerase, EC 5.3.1.9
   beta-D-fructofuranose 6-phosphate(2-) <-> alpha-D-glucose 6-phosphate(2-)  (intracellular)
   Genes: BN117_0830

11. alpha-D-Glucose 6-phosphate ketol-isomerase, EC 5.1.3.15, 5.3.1.9
   alpha-D-glucose 6-phosphate(2-) <-> beta-D-glucose 6-phosphate(2-)  (intracellular)
   Genes: BN117_0830

12. ATP:D-fructose-6-phosphate 1-phosphotransferase, EC 2.7.1.11
   H(+) + D-fructofuranose 1,6-bisphosphate(4-) + ADP <-> ATP + beta-D-fructofuranose 6-phosphate(2-)  (intracellular)
   Genes: BN117_1808

13. ADP:D-fructose-6-phosphate 1-phosphotransferase, EC 2.7.1.146
   H(+) + AMP + D-fructofuranose 1,6-bisphosphate(4-) <-> ADP + beta-D-fructofuranose 6-phosphate(2-)  (intracellular)
   Genes: BN117_1808

14. D-Glucono-1,5-lactone lactonohydrolase, EC 3.1.1.17
   H2O + D-glucono-1,5-lactone <-> H(+) + D-gluconate  (intracellular)
   Genes: BN117_0680 or BN117_3740

15. D-Gluconate:(acceptor) 2-oxidoreductase, EC 1.1.99.3
   H(+) + D-gluconate + FAD <-> H(+) + FADH2 + 2-dehydro-D-gluconate  (intracellular)
   Genes: BN117_1232 or BN117_1233

16. D-gluconate:NADP+ 2-oxidoreductase, EC 1.1.1.215
   H(+) + 2-dehydro-D-gluconate + NADPH <-> D-gluconate + NADP(+)  (intracellular)
   Genes: BN117_1232 or BN117_1233